A KEGG organism pathway
Organism: Staphylococcus aureus subsp. aureus 6850 (MSSA) (Prokaryotes > Bacteria > Bacilli > Staphylococcus)
The steps and any description are KEGG's general ones. This genome's genes are matched to them by orthology.

[Genes]
- eno (RSAU_000754): enolase [K01689; EC 4.2.1.11]
- pnpA (RSAU_001157): polyribonucleotide nucleotidyltransferase [K00962; EC 2.7.7.8]
- vacB (RSAU_000758): ribonuclease R, putative [K12573; EC 3.1.13.1]
- RSAU_001920: ATP-dependent RNA helicase, DEAD box family, putative [K05592; EC 5.6.2.7]
- recQ1 (RSAU_000695): ATP-dependent DNA helicase RecQ [K03654; EC 5.6.2.4]
- recQ (RSAU_001352): ATP-dependent DNA helicase RecQ, putative [K03654; EC 5.6.2.4]
- rho (RSAU_001959): transcription termination factor Rho [K03628]
- cvfA (RSAU_001169): 2', 3'-cyclic-nucleotide 2'-phosphodiesterase, putative [K18682; EC 3.1.-.-]
- RSAU_000974: Ribonuclease J 1, putative [K12574; EC 3.1.-.-]
- RSAU_001158: metallo-beta-lactamase family protein-like protein [K12574; EC 3.1.-.-]
- pfkA (RSAU_001556): 6-phosphofructokinase [K00850; EC 2.7.1.11]
- dnaK (RSAU_001445): chaperone protein DnaK [K04043]
- groEL (RSAU_001860): 60 kDa chaperonin GroEL [K04077; EC 5.6.1.7]
- hfq (RSAU_001187): RNA chaperone Hfq [K03666]

The pathway described above: RNA degradation - Staphylococcus aureus subsp. aureus 6850 (MSSA)
KEGG pathway saue03018
Class: Genetic Information Processing > Folding, sorting and degradation
